sucrose degradation I (sucrose phosphotransferase) in an organism or community that the file does not name
Subsystem of C_acetobutylicum (DriesClose/Validation-PaRMMoSaHN), a genome-scale metabolic model of an organism or community that the file does not name. It holds 3 reactions and 1 gene.

1. ATP:D-fructose 6-phosphotransferase (rxn00547_c0), EC 2.7.1.4
   ATP + D-Fructose => H+ + ADP + D-fructose-6-phosphate  (cytosol)
   Genes: BCPNCO_02355

2. ATP:D-fructose 6-phosphotransferase (rxn15081_c0), EC 2.7.1.4
   ATP + D-Fructose => H+ + ADP + 6-O-phosphonato-beta-D-fructofuranose  (cytosol)
   Genes: BCPNCO_02355

3. ATP:D-fructose 6-phosphotransferase (rxn15435_c0), EC 2.7.1.4
   ATP + FRUCTOSE => H+ + ADP + 6-O-phosphonato-beta-D-fructofuranose  (cytosol)
   Genes: BCPNCO_02355